Pyruvate metabolism - Pseudomonas sp. ML2-2023-3
KEGG pathway psml00620
Organism: Pseudomonas sp. ML2-2023-3 (Prokaryotes > Bacteria > other Gammaproteobacteria > Pseudomonas)
Projected from a reference pathway through KEGG orthologs, so not all of it need apply to this organism.
Only part of this genome's gene assignments is listed here.
Class: Metabolism > Carbohydrate metabolism

[Pyruvate oxidation, pyruvate => acetyl-CoA (module M00307, complete in this genome)]
1) Pyruvate + Thiamin diphosphate => 2-(alpha-Hydroxyethyl)thiamine diphosphate. Pyruvate + Thiamin diphosphate <=> 2-(alpha-Hydroxyethyl)thiamine diphosphate + CO2 (R00014, EC 1.2.4.1). Catalysed by pyruvate dehydrogenase E1 component: aceE (V6P94_01085).
2) 2-(alpha-Hydroxyethyl)thiamine diphosphate + Enzyme N6-(lipoyl)lysine <=> [Dihydrolipoyllysine-residue acetyltransferase] S-acetyldihydrolipoyllysine + Thiamin diphosphate (R03270, EC 1.2.4.1). Catalysed by pyruvate dehydrogenase E1 component: aceE.
3) [Dihydrolipoyllysine-residue acetyltransferase] S-acetyldihydrolipoyllysine <=> Acetyl-CoA + Enzyme N6-(dihydrolipoyl)lysine. Acetyl-CoA + Enzyme N6-(dihydrolipoyl)lysine <=> CoA + [Dihydrolipoyllysine-residue acetyltransferase] S-acetyldihydrolipoyllysine (R02569, EC 2.3.1.12). Catalysed by pyruvate dehydrogenase E2 component (dihydrolipoyllysine-residue acetyltransferase): aceF (V6P94_01090).
  Alternative to steps 1-3: Pyruvate => Acetyl-CoA. Pyruvate + CoA + NAD+ <=> Acetyl-CoA + CO2 + NADH + H+ (R00209, EC 1.2.1.104). Catalysed by pyruvate dehydrogenase E1 component: aceE; dihydrolipoyl dehydrogenase: lpdA (V6P94_11160), lpdA (V6P94_19005); pyruvate dehydrogenase E2 component (dihydrolipoyllysine-residue acetyltransferase): aceF.
4) Enzyme N6-(dihydrolipoyl)lysine <=> Enzyme N6-(lipoyl)lysine. Enzyme N6-(dihydrolipoyl)lysine + NAD+ <=> Enzyme N6-(lipoyl)lysine + NADH + H+ (R07618, EC 1.8.1.4). Catalysed by dihydrolipoyl dehydrogenase: lpdA.

[Further reactions]
  Phosphoenolpyruvate => Oxaloacetate. Orthophosphate + Oxaloacetate <=> H2O + Phosphoenolpyruvate + CO2 (R00345, EC 4.1.1.31). Catalysed by phosphoenolpyruvate carboxylase: ppc (V6P94_22345).
  Acetyl-CoA <=> Acetyl phosphate. Acetyl-CoA + Orthophosphate <=> CoA + Acetyl phosphate (R00230, EC 2.3.1.8). Catalysed by phosphate acetyltransferase: pta (V6P94_23035).
  Phosphoenolpyruvate => Pyruvate. ATP + Pyruvate <=> ADP + Phosphoenolpyruvate (R00200, EC 2.7.1.40). Catalysed by pyruvate kinase: pyk (V6P94_21105).
  Acetate <=> Acetyl adenylate. ATP + Acetate <=> Diphosphate + Acetyl adenylate (R00316, EC 6.2.1.1). Catalysed by acetyl-CoA synthetase: acs (V6P94_21520).
  Acetyl adenylate <=> Acetyl-CoA. Acetyl adenylate + CoA <=> AMP + Acetyl-CoA (R00236, EC 6.2.1.1). Catalysed by acetyl-CoA synthetase: acs.
  Acetyl-CoA => Acetoacetyl-CoA. 2 Acetyl-CoA <=> CoA + Acetoacetyl-CoA (R00238, EC 2.3.1.9). Catalysed by acetyl-CoA C-acetyltransferase: V6P94_23820.
  Acetyl-CoA => (S)-Malate. (S)-Malate + CoA <=> Acetyl-CoA + H2O + Glyoxylate (R00472, EC 2.3.3.9). Catalysed by malate synthase: V6P94_05055.
  Pyruvate => Oxaloacetate. ATP + Pyruvate + HCO3- <=> ADP + Orthophosphate + Oxaloacetate (R00344, EC 6.4.1.1). Catalysed by pyruvate carboxylase subunit B: oadA (V6P94_02845).
  Pyruvate => Acetate. Pyruvate + Ubiquinone + H2O <=> Acetate + Ubiquinol + CO2 (R03145, EC 1.2.5.1). Catalysed by pyruvate dehydrogenase (quinone): poxB (V6P94_10675).
  Acetyl-CoA => Malonyl-CoA. ATP + Acetyl-CoA + HCO3- <=> ADP + Orthophosphate + Malonyl-CoA (R00742, EC 6.4.1.2). Catalysed by acetyl-CoA carboxylase, biotin carboxylase subunit: accC (V6P94_00335); acetyl-CoA carboxylase carboxyl transferase subunit beta: accD (V6P94_13290); acetyl-CoA carboxylase biotin carboxyl carrier protein: accB (V6P94_00330).
  Acetyl-CoA <=> Acetate. Acetyl-CoA + Propanoate <=> Acetate + Propanoyl-CoA (R00928, EC 2.8.3.1). Catalysed by propionate CoA-transferase: V6P94_18510.
  Acetyl-CoA => alpha-Isopropylmalate. alpha-Isopropylmalate + CoA <=> Acetyl-CoA + 3-Methyl-2-oxobutanoic acid + H2O (R01213, EC 2.3.3.13). Catalysed by 2-isopropylmalate synthase: leuA (V6P94_07960).
  Pyruvate <=> (R)-Lactate. (R)-Lactate + Quinone <=> Pyruvate + Hydroquinone (R11591, EC 1.1.5.12). Catalysed by D-lactate dehydrogenase (quinone): dld (V6P94_05990).
  (R)-Lactate => Pyruvate. (R)-Lactate + Acceptor <=> Pyruvate + Reduced acceptor (R00297, EC 1.1.99.6). Catalysed by D-lactate dehydrogenase: V6P94_24015.
  (R)-Lactate <=> Pyruvate. (R)-Lactate + NAD+ <=> Pyruvate + NADH + H+ (R00704, EC 1.1.1.28). Catalysed by D-lactate dehydrogenase (quinone): dld.
  Phosphoenolpyruvate => Pyruvate. Nucleoside triphosphate + Pyruvate <=> NDP + Phosphoenolpyruvate (R02320, EC 2.7.1.40). Catalysed by pyruvate kinase: pyk.
  (S)-Malate <=> Fumarate. (S)-Malate <=> Fumarate + H2O (R01082, EC 4.2.1.2). Catalysed by fumarate hydratase, class I: V6P94_21115; fumarate hydratase, class II: V6P94_23180.
  (S)-Malate <=> Oxaloacetate. (S)-Malate + FAD <=> Oxaloacetate + FADH2 (R01257, EC 1.1.5.4). Catalysed by malate dehydrogenase (quinone): mqo (V6P94_07270), mqo (V6P94_17695).
  Ethanol <=> Acetaldehyde. Ethanol + NADP+ <=> Acetaldehyde + NADPH + H+ (R00746, EC 1.1.1.2). Catalysed by alcohol dehydrogenase (NADP+): V6P94_10015.
  Acetaldehyde <=> Acetyl-CoA. Acetaldehyde + CoA + NAD+ <=> Acetyl-CoA + NADH + H+ (R00228, EC 1.2.1.10). Catalysed by acetaldehyde dehydrogenase: V6P94_18060; acetaldehyde/propanal dehydrogenase: V6P94_13785.
  (R)-S-Lactoylglutathione => (R)-Lactate. (R)-S-Lactoylglutathione + H2O <=> Glutathione + (R)-Lactate (R01736, EC 3.1.2.6). Catalysed by hydroxyacylglutathione hydrolase: gloB (V6P94_20665).
  (R)-S-Lactoylglutathione <=> Methylglyoxal. (R)-S-Lactoylglutathione <=> Glutathione + Methylglyoxal (R02530, EC 4.4.1.5). Catalysed by lactoylglutathione lyase: gloA (V6P94_15010).

[Modules complete in this genome]
  Pyruvate oxidation, pyruvate => acetyl-CoA (M00307)
